# Metabolic pathways - Escherichia coli LY180 (part 5 of 9)
KEGG pathway ecol01100
Organism: Escherichia coli LY180 (Prokaryotes > Bacteria > Enterobacteria > Escherichia)
Derived from the reference map by orthology, which does not show that the pathway is active here.

[dTDP-D-Fuc4NAc biosynthesis, Glc-1P => dTDP-D-Fuc4NAc (module M01025, complete in this genome)]
3. dTDP-4-oxo-6-deoxy-D-glucose <=> dTDP-4-amino-4,6-dideoxy-D-galactose. dTDP-4-amino-4,6-dideoxy-D-galactose + 2-Oxoglutarate <=> dTDP-4-oxo-6-deoxy-D-glucose + L-Glutamate (R04438, EC 2.6.1.59). Catalysed by dTDP-4-amino-4,6-dideoxygalactose transaminase: LY180_19630.
4. dTDP-4-amino-4,6-dideoxy-D-galactose <=> dTDP-4-acetamido-4,6-dideoxy-alpha-D-galactose. Acetyl-CoA + dTDP-4-amino-4,6-dideoxy-D-galactose <=> CoA + dTDP-4-acetamido-4,6-dideoxy-alpha-D-galactose (R10142, EC 2.3.1.210). Catalysed by dTDP-4-amino-4,6-dideoxy-D-galactose acyltransferase: LY180_19625.

[Serine biosynthesis, glycerate-3P => serine (module M00020, complete in this genome)]
1. 3-Phospho-D-glycerate <=> 3-Phosphonooxypyruvate. 3-Phospho-D-glycerate + NAD+ <=> 3-Phosphonooxypyruvate + NADH + H+ (R01513, EC 1.1.1.95). Catalysed by D-3-phosphoglycerate dehydrogenase / 2-oxoglutarate reductase: LY180_14990.
2. 3-Phosphonooxypyruvate <=> O-Phospho-L-serine. O-Phospho-L-serine + 2-Oxoglutarate <=> 3-Phosphonooxypyruvate + L-Glutamate (R04173, EC 2.6.1.52). Catalysed by phosphoserine aminotransferase: LY180_04765.
3. O-Phospho-L-serine <=> L-Serine. O-Phospho-L-serine + H2O <=> L-Serine + Orthophosphate (R00582, EC 3.1.3.3). Catalysed by phosphoserine phosphatase: serB (LY180_23030).

[Phenylalanine biosynthesis, chorismate => phenylpyruvate => phenylalanine (module M00024, complete in this genome)]
1. Chorismate <=> Prephenate (R01715, EC 5.4.99.5). Catalysed by chorismate mutase / prephenate dehydratase: pheA (LY180_13325); chorismate mutase / prephenate dehydrogenase: tyrA (LY180_13330).
2. Prephenate <=> Phenylpyruvate. Prephenate <=> Phenylpyruvate + H2O + CO2 (R01373, EC 4.2.1.51). Catalysed by chorismate mutase / prephenate dehydratase: pheA.
3. Phenylpyruvate <=> L-Phenylalanine. L-Phenylalanine + 2-Oxoglutarate <=> Phenylpyruvate + L-Glutamate (R00694, EC 2.6.1.1, 2.6.1.57, 2.6.1.9). Catalysed by aspartate aminotransferase: LY180_04875; histidinol-phosphate aminotransferase: LY180_10400; aromatic-amino-acid transaminase: LY180_21295.

[Tyrosine biosynthesis, chorismate => HPP => tyrosine (module M00025, complete in this genome)]
1. Chorismate <=> Prephenate. Reaction R01715 (pheA, tyrA), as in step 1 of module M00024.
2. Prephenate <=> 3-(4-Hydroxyphenyl)pyruvate. Prephenate + NAD+ <=> 3-(4-Hydroxyphenyl)pyruvate + CO2 + NADH + H+ (R01728, EC 1.3.1.12). Catalysed by chorismate mutase / prephenate dehydrogenase: tyrA.
3. 3-(4-Hydroxyphenyl)pyruvate <=> L-Tyrosine. L-Tyrosine + 2-Oxoglutarate <=> 3-(4-Hydroxyphenyl)pyruvate + L-Glutamate (R00734, EC 2.6.1.1, 2.6.1.57, 2.6.1.9). Catalysed by aspartate aminotransferase: LY180_04875; histidinol-phosphate aminotransferase: LY180_10400; aromatic-amino-acid transaminase: LY180_21295.

[Proline biosynthesis, glutamate => proline (module M00015, complete in this genome)]
1. L-Glutamate <=> L-Glutamyl 5-phosphate. ATP + L-Glutamate <=> ADP + L-Glutamyl 5-phosphate (R00239, EC 2.7.2.11). Catalysed by glutamate 5-kinase: LY180_01775.
2. L-Glutamyl 5-phosphate <=> L-Glutamate 5-semialdehyde. L-Glutamate 5-semialdehyde + Orthophosphate + NADP+ <=> L-Glutamyl 5-phosphate + NADPH + H+ (R03313, EC 1.2.1.41). Catalysed by glutamate-5-semialdehyde dehydrogenase: LY180_01780.
3. L-Glutamate 5-semialdehyde <=> (S)-1-Pyrroline-5-carboxylate. L-Glutamate 5-semialdehyde <=> (S)-1-Pyrroline-5-carboxylate + H2O (R03314). Non-enzymatic.
4. (S)-1-Pyrroline-5-carboxylate <=> L-Proline. L-Proline + NADP+ <=> (S)-1-Pyrroline-5-carboxylate + NADPH + H+ (R01251, EC 1.5.1.2). Catalysed by pyrroline-5-carboxylate reductase: LY180_02255.

[Phosphatidylethanolamine (PE) biosynthesis, PA => PS => PE (module M00093, complete in this genome)]
1. Phosphatidate <=> CDP-diacylglycerol. CTP + Phosphatidate <=> Diphosphate + CDP-diacylglycerol (R01799, EC 2.7.7.41). Catalysed by phosphatidate cytidylyltransferase: cdsA (LY180_00845), LY180_07340.
2. CDP-diacylglycerol <=> Phosphatidylserine. CDP-diacylglycerol + L-Serine <=> CMP + Phosphatidylserine (R01800, EC 2.7.8.8). Catalysed by CDP-diacylglycerol---serine O-phosphatidyltransferase: pssA (LY180_13260).
3. Phosphatidylserine <=> Phosphatidylethanolamine. Phosphatidylserine <=> Phosphatidylethanolamine + CO2 (R02055, EC 4.1.1.65). Catalysed by phosphatidylserine decarboxylase: psd (LY180_21860).

[Arginine biosynthesis, ornithine => arginine (module M00844, complete in this genome)]
1. Carbamoyl phosphate + L-Ornithine <=> L-Citrulline. Carbamoyl phosphate + L-Ornithine <=> Orthophosphate + L-Citrulline (R01398, EC 2.1.3.3). Catalysed by ornithine carbamoyltransferase: LY180_22335.
2. L-Citrulline + L-Aspartate <=> N-(L-Arginino)succinate. ATP + L-Citrulline + L-Aspartate <=> AMP + Diphosphate + N-(L-Arginino)succinate (R01954, EC 6.3.4.5). Catalysed by argininosuccinate synthase: LY180_16385.
3. N-(L-Arginino)succinate <=> L-Arginine + Fumarate. N-(L-Arginino)succinate <=> Fumarate + L-Arginine (R01086, EC 4.3.2.1). Catalysed by argininosuccinate lyase: LY180_20780.

[Sulfoquinovose degradation, sulfoglycolytic Embden-Meyerhof pathway, beta-sulfoquinovose => (S)-DHPS (module M01049, complete in this genome)]
1. 6-Sulfo-beta-D-quinovose <=> 6-Deoxy-6-sulfo-D-fructose (R10765, EC 5.3.1.31). Catalysed by sulfoquinovose isomerase: LY180_20105.
2. 6-Deoxy-6-sulfo-D-fructose <=> 6-Deoxy-6-sulfo-D-fructose 1-phosphate. ATP + 6-Deoxy-6-sulfo-D-fructose <=> ADP + 6-Deoxy-6-sulfo-D-fructose 1-phosphate (R10970, EC 2.7.1.184). Catalysed by sulfofructose kinase: LY180_20120.
3. 6-Deoxy-6-sulfo-D-fructose 1-phosphate <=> (2S)-3-Sulfolactaldehyde. 6-Deoxy-6-sulfo-D-fructose 1-phosphate <=> Glycerone phosphate + (2S)-3-Sulfolactaldehyde (R10760, EC 4.1.2.57). Catalysed by sulfofructosephosphate aldolase: LY180_20110.
4. (2S)-3-Sulfolactaldehyde <=> (2S)-2,3-Dihydroxypropane-1-sulfonate. (2S)-2,3-Dihydroxypropane-1-sulfonate + NAD+ <=> (2S)-3-Sulfolactaldehyde + NADH + H+ (R10719, EC 1.1.1.373). Catalysed by 4-hydroxybutyrate dehydrogenase / sulfolactaldehyde 3-reductase: LY180_20115.

[GDP-Man biosynthesis, Fru-6P => GDP-Man (module M01000, complete in this genome)]
1. D-Fructose 6-phosphate <=> D-Mannose 6-phosphate. D-Mannose 6-phosphate <=> D-Fructose 6-phosphate (R00772, EC 5.3.1.8). Catalysed by mannose-6-phosphate isomerase: LY180_08410.
2. D-Mannose 6-phosphate <=> D-Mannose 1-phosphate (R01818, EC 5.4.2.8). Catalysed by phosphomannomutase: LY180_10445, LY180_10520.
3. D-Mannose 1-phosphate <=> GDP-mannose. GTP + D-Mannose 1-phosphate <=> Diphosphate + GDP-mannose (R00885, EC 2.7.7.13). Catalysed by mannose-1-phosphate guanylyltransferase: cpsB (LY180_10450), cpsB (LY180_10530).

[C10-C20 isoprenoid biosynthesis, bacteria (module M00364, complete in this genome)]
1. Dimethylallyl diphosphate + Isopentenyl diphosphate <=> Geranyl diphosphate. Dimethylallyl diphosphate + Isopentenyl diphosphate <=> Diphosphate + Geranyl diphosphate (R01658, EC 2.5.1.1). Catalysed by farnesyl diphosphate synthase: LY180_02435.
2. Geranyl diphosphate + Isopentenyl diphosphate <=> trans,trans-Farnesyl diphosphate. Geranyl diphosphate + Isopentenyl diphosphate <=> Diphosphate + trans,trans-Farnesyl diphosphate (R02003, EC 2.5.1.10). Catalysed by farnesyl diphosphate synthase: LY180_02435.
3. trans,trans-Farnesyl diphosphate + Isopentenyl diphosphate <=> Geranylgeranyl diphosphate. Reaction R02061. No gene is listed for this step.

[Glutathione biosynthesis, glutamate => glutathione (module M00118, complete in this genome)]
1. L-Glutamate <=> gamma-L-Glutamyl-L-cysteine. ATP + L-Glutamate + L-Cysteine <=> ADP + Orthophosphate + gamma-L-Glutamyl-L-cysteine (R00894, EC 6.3.2.2). Catalysed by glutamate---cysteine ligase: LY180_13620; glutamate---cysteine ligase / carboxylate-amine ligase: LY180_03135.
2. gamma-L-Glutamyl-L-cysteine <=> Glutathione. ATP + gamma-L-Glutamyl-L-cysteine + Glycine <=> ADP + Orthophosphate + Glutathione (R00497, EC 6.3.2.3). Catalysed by glutathione synthase: LY180_15190.

[Glycogen degradation, glycogen => glucose-6P (module M00855, complete in this genome)]
1. Starch <=> D-Glucose 1-phosphate. Starch + Orthophosphate <=> Amylose + D-Glucose 1-phosphate (R02111, EC 2.4.1.1). Catalysed by glycogen phosphorylase: LY180_17595; 4-alpha-glucanotransferase: malQ (LY180_17520); glycogen debranching enzyme: LY180_17610.
2. D-Glucose 1-phosphate <=> D-Glucose 6-phosphate (R08639, EC 5.4.2.2). Catalysed by phosphoglucomutase: LY180_03670.

[Lipoic acid biosynthesis, plants and bacteria, octanoyl-ACP => dihydrolipoyl-E2/H (module M00881, complete in this genome)]
1. Octanoyl-[acp] <=> [Lipoyl-carrier protein E2]-N6-octanoyl-L-lysine. Reaction R12427. No gene is listed for this step.
2. [Lipoyl-carrier protein E2]-N6-octanoyl-L-lysine <=> Enzyme N6-(dihydrolipoyl)lysine. [Lipoyl-carrier protein E2]-N6-octanoyl-L-lysine + [Fe-S] cluster scaffold protein carrying a [4Fe-4S]2+ cluster + 2 S-Adenosyl-L-methionine + 2 Reduced [2Fe-2S] ferredoxin + 8 H+ <=> Enzyme N6-(dihydrolipoyl)lysine + [Fe-S] cluster scaffold protein + 2 Hydrogen sulfide + 4 Fe2+ + 2 L-Methionine + 2 5'-Deoxyadenosine + 2 Oxidized [2Fe-2S] ferredoxin (R12423, EC 2.8.1.8). Catalysed by lipoyl synthase: LY180_03395.
3. From the substrate of step 1: Octanoyl-[acp] <=> [Glycine cleavage system H]-N6-octanoyl-L-lysine. Reaction R12428. No gene is listed for this step.
4. [Glycine cleavage system H]-N6-octanoyl-L-lysine <=> Dihydrolipoylprotein. [Glycine cleavage system H]-N6-octanoyl-L-lysine + [Fe-S] cluster scaffold protein carrying a [4Fe-4S]2+ cluster + 2 S-Adenosyl-L-methionine + 2 Reduced [2Fe-2S] ferredoxin + 8 H+ <=> Dihydrolipoylprotein + [Fe-S] cluster scaffold protein + 2 Hydrogen sulfide + 4 Fe2+ + 2 L-Methionine + 2 5'-Deoxyadenosine + 2 Oxidized [2Fe-2S] ferredoxin (R12424, EC 2.8.1.8). Catalysed by lipoyl synthase: LY180_03395.

[Proline degradation, proline => glutamate (module M00970, complete in this genome)]
1. L-Proline <=> (S)-1-Pyrroline-5-carboxylate. L-Proline + Quinone <=> (S)-1-Pyrroline-5-carboxylate + Hydroquinone (R01253, EC 1.5.5.2). Catalysed by RHH-type transcriptional regulator, proline utilization regulon repressor / proline dehydrogenase / delta 1-pyrroline-5-carboxylate dehydrogenase: putA (LY180_05310).
2. (S)-1-Pyrroline-5-carboxylate <=> L-Glutamate 5-semialdehyde. L-Glutamate 5-semialdehyde <=> (S)-1-Pyrroline-5-carboxylate + H2O (R03314). Non-enzymatic.
3. L-Glutamate 5-semialdehyde <=> L-Glutamate. L-Glutamate 5-semialdehyde + NADP+ + H2O <=> L-Glutamate + NADPH + H+ (R13148, EC 1.2.1.88). Catalysed by RHH-type transcriptional regulator, proline utilization regulon repressor / proline dehydrogenase / delta 1-pyrroline-5-carboxylate dehydrogenase: putA.

[GDP-L-Fuc biosynthesis, GDP-Man => GDP-L-Fuc (module M01016, complete in this genome)]
1. GDP-mannose <=> GDP-4-dehydro-6-deoxy-D-mannose. GDP-mannose <=> GDP-4-dehydro-6-deoxy-D-mannose + H2O (R00888, EC 4.2.1.47). Catalysed by GDPmannose 4,6-dehydratase: LY180_10550.
2. GDP-4-dehydro-6-deoxy-D-mannose <=> GDP-L-fucose. GDP-L-fucose + NADP+ <=> GDP-4-dehydro-6-deoxy-D-mannose + NADPH + H+ (R05692, EC 1.1.1.271). Catalysed by GDP-L-fucose synthase: LY180_10545.

[UDP-ManNAcA biosynthesis, UDP-GlcNAc => UDP-ManNAcA (module M01014, complete in this genome)]
1. UDP-N-acetyl-alpha-D-glucosamine <=> UDP-N-acetyl-D-mannosamine (R00420, EC 5.1.3.14). Catalysed by UDP-N-acetylglucosamine 2-epimerase (non-hydrolysing): LY180_19605.
2. UDP-N-acetyl-D-mannosamine <=> UDP-N-acetyl-D-mannosaminouronate. UDP-N-acetyl-D-mannosamine + 2 NAD+ + H2O <=> UDP-N-acetyl-D-mannosaminouronate + 2 NADH + 2 H+ (R03317, EC 1.1.1.336). Catalysed by UDP-N-acetyl-D-mannosaminuronic acid dehydrogenase: wecC (LY180_19610).

[Reductive pentose phosphate cycle (Calvin cycle) (module M00165, partly present)]
1. CO2 + D-Ribulose 1,5-bisphosphate <=> 3-Phospho-D-glycerate. Reaction R00024. No gene is listed for this step.
2. 3-Phospho-D-glycerate <=> 3-Phospho-D-glyceroyl phosphate. Reaction R01512 (LY180_15060), as in step 7 of module M00001.
3. 3-Phospho-D-glyceroyl phosphate <=> D-Glyceraldehyde 3-phosphate. Reaction R01061 (LY180_07375, LY180_09260), as in step 6 of module M00001.
4. D-Glyceraldehyde 3-phosphate <=> Glycerone phosphate. Reaction R01015 (LY180_20555), as in step 5 of module M00001.
5. D-Glyceraldehyde 3-phosphate + Glycerone phosphate <=> D-Fructose 1,6-bisphosphate. Reaction R01068 (LY180_15055, LY180_10965), as in step 4 of module M00001.
6. D-Fructose 1,6-bisphosphate <=> D-Fructose 6-phosphate. Reaction R00762 (LY180_15105, LY180_20585, LY180_22225), as in step 8 of module M00003.
7. D-Fructose 6-phosphate + D-Glyceraldehyde 3-phosphate <=> D-Erythrose 4-phosphate + D-Xylulose 5-phosphate. Reaction R01067 (LY180_12630, LY180_15125), as in step 8 of module M00004.
8. D-Erythrose 4-phosphate + Glycerone phosphate <=> Sedoheptulose 1,7-bisphosphate. Sedoheptulose 1,7-bisphosphate <=> Glycerone phosphate + D-Erythrose 4-phosphate (R01829, EC 4.1.2.13). Catalysed by fructose-bisphosphate aldolase, class II: LY180_15055; fructose-bisphosphate aldolase, class I: LY180_10965.
9. From the product of step 7: D-Erythrose 4-phosphate + D-Fructose 6-phosphate <=> Sedoheptulose 7-phosphate + D-Glyceraldehyde 3-phosphate. Reaction R08575 (LY180_00045, LY180_12625), as in step 7 of module M00004.
10. From the product of step 8: Sedoheptulose 1,7-bisphosphate <=> Sedoheptulose 7-phosphate. Reaction R01845. No gene is listed for this step.
11. Sedoheptulose 7-phosphate + D-Glyceraldehyde 3-phosphate <=> D-Ribose 5-phosphate + D-Xylulose 5-phosphate. Reaction R01641 (LY180_12630, LY180_15125), as in step 6 of module M00004.
12. D-Ribose 5-phosphate <=> D-Ribulose 5-phosphate. Reaction R01056 (LY180_14995, LY180_21490), as in step 5 of module M00004.
13. From the product of step 11: D-Xylulose 5-phosphate <=> D-Ribulose 5-phosphate. Reaction R01529 (LY180_17360), as in step 4 of module M00004.
14. D-Ribulose 5-phosphate <=> D-Ribulose 1,5-bisphosphate. ATP + D-Ribulose 5-phosphate <=> ADP + D-Ribulose 1,5-bisphosphate (R01523, EC 2.7.1.19). Catalysed by phosphoribulokinase: LY180_17210.

[Reductive citrate cycle (Arnon-Buchanan cycle) (module M00173, partly present)]
1. Acetyl-CoA <=> Pyruvate. Reaction R01196 (LY180_07185), as in the alternative to steps 1-3 of module M00307. Alternatively: Reaction R10866 (LY180_07185), as in the alternative to steps 1-3 of module M00307.
2. Pyruvate <=> Phosphoenolpyruvate. ATP + Pyruvate + H2O <=> AMP + Phosphoenolpyruvate + Orthophosphate (R00199, EC 2.7.9.2). Catalysed by pyruvate, water dikinase: LY180_08865.
3. Phosphoenolpyruvate <=> Oxaloacetate. Orthophosphate + Oxaloacetate <=> H2O + Phosphoenolpyruvate + CO2 (R00345, EC 4.1.1.31). Catalysed by phosphoenolpyruvate carboxylase: LY180_20760.
4. Oxaloacetate <=> (S)-Malate. Reaction R00342 (LY180_16680), as in step 10 of module M00009.
5. (S)-Malate <=> Fumarate. Reaction R01082 (LY180_08730, LY180_08405, LY180_21650, fumC, LY180_15100), as in step 9 of module M00009.
6. Fumarate <=> Succinate. Reaction R02164 (sdhA, sdhB, sdhC, sdhD, LY180_21830), as in step 8 of module M00009.
7. Succinate <=> Succinyl-CoA. Reaction R00405 (LY180_03845, sucC), as in step 7 of module M00009.
8. Succinyl-CoA <=> 2-Oxoglutarate. Reaction R01197. No gene is listed for this step.
9. 2-Oxoglutarate <=> Isocitrate. Reaction R00267 (LY180_05885), as in step 3 of module M00009.
10. Isocitrate <=> cis-Aconitate. Reaction R01900 (LY180_00570, LY180_06490), as in step 2 of module M00009.
11. cis-Aconitate <=> Citrate. Reaction R01325 (LY180_00570, LY180_06490), as in step 2 of module M00009.
12. Citrate <=> (3S)-Citryl-CoA. Reaction R01322. No gene is listed for this step.
13. (3S)-Citryl-CoA <=> Oxaloacetate + Acetyl-CoA. Reaction R00354. No gene is listed for this step.

[Cobalamin biosynthesis, cobyrinate a,c-diamide => cobalamin (module M00122, partly present)]
1. Cob(II)yrinate a,c diamide <=> Adenosyl cobyrinate a,c diamide. 2 ATP + 2 Cob(II)yrinate a,c diamide + [Reduced NADPH---hemoprotein reductase] <=> 2 Triphosphate + 2 Adenosyl cobyrinate a,c diamide + [Oxidized NADPH---hemoprotein reductase] (R12184, EC 2.5.1.17). Catalysed by cob(I)alamin adenosyltransferase: LY180_06445.
2. Adenosyl cobyrinate a,c diamide <=> Adenosyl cobyrinate hexaamide. Reaction R05225. No gene is listed for this step.
3. Adenosyl cobyrinate hexaamide <=> Adenosyl cobinamide. Reaction R07302. No gene is listed for this step.
4. Adenosyl cobinamide <=> Adenosyl cobinamide phosphate. Adenosyl cobinamide + ATP <=> Adenosyl cobinamide phosphate + ADP (R05221, EC 2.7.1.156). Catalysed by adenosylcobinamide kinase / adenosylcobinamide-phosphate guanylyltransferase: cobU (LY180_10325). Alternatively: Adenosyl cobinamide + GTP <=> Adenosyl cobinamide phosphate + GDP (R06558, EC 2.7.1.156). Catalysed by adenosylcobinamide kinase / adenosylcobinamide-phosphate guanylyltransferase: cobU.
5. Adenosyl cobinamide phosphate <=> Adenosine-GDP-cobinamide. Adenosyl cobinamide phosphate + GTP <=> Adenosine-GDP-cobinamide + Diphosphate (R05222, EC 2.7.7.62). Catalysed by adenosylcobinamide kinase / adenosylcobinamide-phosphate guanylyltransferase: cobU.
6. New starting compound: Dimethylbenzimidazole <=> N1-(5-Phospho-alpha-D-ribosyl)-5,6-dimethylbenzimidazole. Nicotinate D-ribonucleotide + Dimethylbenzimidazole <=> Nicotinate + N1-(5-Phospho-alpha-D-ribosyl)-5,6-dimethylbenzimidazole + H+ (R04148, EC 2.4.2.21). Catalysed by nicotinate-nucleotide--dimethylbenzimidazole phosphoribosyltransferase: cobT (LY180_10315).
7. N1-(5-Phospho-alpha-D-ribosyl)-5,6-dimethylbenzimidazole <=> alpha-Ribazole. N1-(5-Phospho-alpha-D-ribosyl)-5,6-dimethylbenzimidazole + H2O <=> alpha-Ribazole + Orthophosphate (R04594, EC 3.1.3.73). Catalysed by alpha-ribazole phosphatase: LY180_03445.
8. Adenosine-GDP-cobinamide + alpha-Ribazole <=> Cobamide coenzyme. Cobamide coenzyme + GMP <=> Adenosine-GDP-cobinamide + alpha-Ribazole (R05223, EC 2.7.8.26). Catalysed by adenosylcobinamide-GDP ribazoletransferase: cobS (LY180_10320).

[Adenine ribonucleotide degradation, AMP => Urate (module M00958, partly present)]
1. AMP <=> IMP. Reaction R00181. No gene is listed for this step.
2. IMP <=> Inosine. IMP + H2O <=> Inosine + Orthophosphate (R01126, EC 3.1.3.5, 3.1.3.-). Catalysed by 5'-nucleotidase: LY180_22430; 5'-nucleotidase: LY180_03605; 5'/3'-nucleotidase: surE (LY180_13940); 5'-nucleotidase / UDP-sugar diphosphatase: ushA (LY180_02740); GMP/IMP 5'-nucleotidase: LY180_17425.
3. From the substrate of step 1: AMP <=> Adenosine. AMP + H2O <=> Adenosine + Orthophosphate (R00183, EC 3.1.3.5). Catalysed by 5'-nucleotidase: LY180_22430; 5'-nucleotidase: LY180_03605; 5'/3'-nucleotidase: surE; 5'-nucleotidase / UDP-sugar diphosphatase: ushA.
4. Adenosine <=> Inosine. Adenosine + H2O <=> Inosine + Ammonia (R01560, EC 3.5.4.4). Catalysed by adenosine deaminase: LY180_08465; purine-nucleoside/S-methyl-5'-thioadenosine phosphorylase / adenosine deaminase: LY180_13305.
5. Inosine <=> Hypoxanthine. Inosine + Orthophosphate <=> Hypoxanthine + alpha-D-Ribose 1-phosphate (R01863, EC 2.4.2.1). Catalysed by purine-nucleoside phosphorylase: deoD (LY180_23010); purine-nucleoside/S-methyl-5'-thioadenosine phosphorylase / adenosine deaminase: LY180_13305; purine/pyrimidine-nucleoside phosphorylase: LY180_02280.
6. Hypoxanthine <=> Xanthine. Hypoxanthine + NAD+ + H2O <=> Xanthine + NADH + H+ (R01768, EC 1.17.1.4). Catalysed by xanthine dehydrogenase YagR molybdenum-binding subunit: LY180_01800; xanthine dehydrogenase YagS FAD-binding subunit: LY180_01805.
7. Xanthine <=> Urate. Xanthine + NAD+ + H2O <=> Urate + NADH + H+ (R02103, EC 1.17.1.4). Catalysed by xanthine dehydrogenase YagR molybdenum-binding subunit: LY180_01800; xanthine dehydrogenase YagS FAD-binding subunit: LY180_01805.

[Ascorbate degradation, ascorbate => D-xylulose-5P (module M00550, partly present)]
1. Ascorbate <=> L-Ascorbate 6-phosphate. Protein N(pi)-phospho-L-histidine + Ascorbate <=> Protein histidine + L-Ascorbate 6-phosphate (R07671, EC 2.7.1.194). Catalysed by ascorbate PTS system EIIA or EIIAB component: LY180_22040; ascorbate PTS system EIIC component: LY180_22030.
2. L-Ascorbate 6-phosphate <=> 3-Dehydro-L-gulonate 6-phosphate. L-Ascorbate 6-phosphate + H2O <=> 3-Dehydro-L-gulonate 6-phosphate (R07677, EC 3.1.1.-). Catalysed by L-ascorbate 6-phosphate lactonase: LY180_22025.
3. 3-Dehydro-L-gulonate 6-phosphate <=> L-Xylulose 5-phosphate. 3-Dehydro-L-gulonate 6-phosphate + H+ <=> L-Xylulose 5-phosphate + CO2 (R07125, EC 4.1.1.85). Catalysed by 3-dehydro-L-gulonate-6-phosphate decarboxylase: ulaD (LY180_18415), ulaD (LY180_22045).
4. L-Xylulose 5-phosphate <=> L-Ribulose 5-phosphate. L-Ribulose 5-phosphate <=> L-Xylulose 5-phosphate (R03244, EC 5.1.3.22). Catalysed by L-ribulose-5-phosphate 3-epimerase: LY180_18420, LY180_22050.
5. L-Ribulose 5-phosphate <=> D-Xylulose 5-phosphate (R05850, EC 5.1.3.4). Catalysed by L-ribulose-5-phosphate 4-epimerase: araD (LY180_00300), araD (LY180_18425), sgaE (LY180_22055).

[Pyrimidine degradation, uracil => beta-alanine, thymine => 3-aminoisobutanoate (module M00046, partly present)]
1. Uracil <=> 5,6-Dihydrouracil. 5,6-Dihydrouracil + NAD+ <=> Uracil + NADH + H+ (R00977, EC 1.3.1.1). Catalysed by dihydropyrimidine dehydrogenase (NAD+) subunit PreT: LY180_11220; dihydropyrimidine dehydrogenase (NAD+) subunit PreA: LY180_11225.
2. 5,6-Dihydrouracil <=> 3-Ureidopropionate. 5,6-Dihydrouracil + H2O <=> 3-Ureidopropionate (R02269, EC 3.5.2.2). Catalysed by dihydropyrimidinase: LY180_14785.
3. 3-Ureidopropionate <=> beta-Alanine. Reaction R00905. No gene is listed for this step.
4. New starting compound: Thymine <=> (R)-5,6-Dihydrothymine. (R)-5,6-Dihydrothymine + NAD+ <=> Thymine + NADH + H+ (R11026, EC 1.3.1.1). Catalysed by dihydropyrimidine dehydrogenase (NAD+) subunit PreT: LY180_11220; dihydropyrimidine dehydrogenase (NAD+) subunit PreA: LY180_11225.
5. (R)-5,6-Dihydrothymine <=> (R)-3-Ureidoisobutyrate. (R)-5,6-Dihydrothymine + H2O <=> (R)-3-Ureidoisobutyrate (R03055, EC 3.5.2.2). Catalysed by dihydropyrimidinase: LY180_14785.
6. (R)-3-Ureidoisobutyrate <=> (R)-3-Amino-2-methylpropanoate. Reaction R04666. No gene is listed for this step.

[Galacturonate degradation, bacteria, galacturonate => pyruvate + glyceraldehyde-3P (module M00631, partly present)]
1. D-Galacturonate <=> D-Tagaturonate (R01983, EC 5.3.1.12). Catalysed by glucuronate isomerase: LY180_15955.
2. D-Tagaturonate <=> D-Altronate. Reaction R02555. No gene is listed for this step.
3. D-Altronate <=> 2-Dehydro-3-deoxy-D-gluconate. D-Altronate <=> 2-Dehydro-3-deoxy-D-gluconate + H2O (R01540, EC 4.2.1.7). Catalysed by altronate hydrolase: LY180_15950.
4. 2-Dehydro-3-deoxy-D-gluconate <=> 2-Dehydro-3-deoxy-6-phospho-D-gluconate. Reaction R01541 (LY180_18075), as in step 4 of module M00061.
5. 2-Dehydro-3-deoxy-6-phospho-D-gluconate <=> Pyruvate + D-Glyceraldehyde 3-phosphate. Reaction R05605 (LY180_09625), as in step 5 of module M00061.

[Guanine ribonucleotide degradation, GMP => Urate (module M00959, partly present)]
1. GMP <=> Guanosine. GMP + H2O <=> Guanosine + Orthophosphate (R01227, EC 3.1.3.5, 3.1.3.-). Catalysed by 5'-nucleotidase: LY180_22430; 5'-nucleotidase: LY180_03605; 5'/3'-nucleotidase: surE; 5'-nucleotidase / UDP-sugar diphosphatase: ushA; GMP/IMP 5'-nucleotidase: LY180_17425.
2. Guanosine <=> Guanine. Guanosine + Orthophosphate <=> Guanine + alpha-D-Ribose 1-phosphate (R02147, EC 2.4.2.1). Catalysed by purine-nucleoside phosphorylase: deoD; purine-nucleoside/S-methyl-5'-thioadenosine phosphorylase / adenosine deaminase: LY180_13305; purine/pyrimidine-nucleoside phosphorylase: LY180_02280.
3. Guanine <=> Xanthine. Guanine + H2O <=> Xanthine + Ammonia (R01676, EC 3.5.4.3). Catalysed by guanine deaminase: LY180_14835.
4. Xanthine <=> Urate. Reaction R02103 (LY180_01800, LY180_01805), as in step 7 of module M00958.

[C1-unit interconversion, prokaryotes (module M00140, partly present)]
1. Tetrahydrofolate <=> 5,10-Methylenetetrahydrofolate. 5,10-Methylenetetrahydrofolate + Glycine + H2O <=> Tetrahydrofolate + L-Serine (R00945, EC 2.1.2.1). Catalysed by glycine hydroxymethyltransferase: glyA (LY180_13085).
2. 5,10-Methylenetetrahydrofolate <=> 5,10-Methenyltetrahydrofolate. 5,10-Methylenetetrahydrofolate + NADP+ <=> 5,10-Methenyltetrahydrofolate + NADPH (R01220, EC 1.5.1.5). Catalysed by methylenetetrahydrofolate dehydrogenase (NADP+) / methenyltetrahydrofolate cyclohydrolase: LY180_02975.
3. 5,10-Methenyltetrahydrofolate <=> 10-Formyltetrahydrofolate. 5,10-Methenyltetrahydrofolate + H2O <=> 10-Formyltetrahydrofolate + H+ (R01655, EC 3.5.4.9). Catalysed by methylenetetrahydrofolate dehydrogenase (NADP+) / methenyltetrahydrofolate cyclohydrolase: LY180_02975.
4. 10-Formyltetrahydrofolate <=> Tetrahydrofolate. Reaction R00943. No gene is listed for this step.

[Isoleucine biosynthesis, pyruvate => 2-oxobutanoate (module M00535, partly present)]
1. Pyruvate <=> (R)-2-Methylmalate. Reaction R07399. No gene is listed for this step.
2. (R)-2-Methylmalate <=> 2-Methylmaleate. (R)-2-Methylmalate <=> 2-Methylmaleate + H2O (R03896, EC 4.2.1.35). Catalysed by 3-isopropylmalate/(R)-2-methylmalate dehydratase large subunit: LY180_00360; 3-isopropylmalate/(R)-2-methylmalate dehydratase small subunit: leuD.
3. 2-Methylmaleate <=> D-erythro-3-Methylmalate. 2-Methylmaleate + H2O <=> D-erythro-3-Methylmalate (R03898, EC 4.2.1.35). Catalysed by 3-isopropylmalate/(R)-2-methylmalate dehydratase large subunit: LY180_00360; 3-isopropylmalate/(R)-2-methylmalate dehydratase small subunit: leuD.
4. D-erythro-3-Methylmalate <=> 2-Oxobutanoate. 2-Oxobutanoate + CO2 + NADH + H+ <=> D-erythro-3-Methylmalate + NAD+ (R00994, EC 1.1.1.85). Catalysed by 3-isopropylmalate dehydrogenase: LY180_00365.

[Cysteine biosynthesis, methionine => cysteine (module M00609, partly present)]
1. L-Methionine <=> S-Adenosyl-L-methionine. Orthophosphate + Diphosphate + S-Adenosyl-L-methionine <=> ATP + L-Methionine + H2O (R00177, EC 2.5.1.6). Catalysed by S-adenosylmethionine synthetase: LY180_15165.
2. S-Adenosyl-L-methionine <=> S-Adenosyl-L-homocysteine. Reaction R10404. No gene is listed for this step.
3. S-Adenosyl-L-homocysteine <=> S-Ribosyl-L-homocysteine. S-Adenosyl-L-homocysteine + H2O <=> S-Ribosyl-L-homocysteine + Adenine (R00194, EC 3.2.2.9). Catalysed by adenosylhomocysteine nucleosidase: LY180_00775.
4. S-Ribosyl-L-homocysteine <=> L-Homocysteine. S-Ribosyl-L-homocysteine <=> (S)-4,5-Dihydroxypentane-2,3-dione + L-Homocysteine (R01291, EC 4.4.1.21). Catalysed by S-ribosylhomocysteine lyase: LY180_13615.
5. L-Homocysteine <=> L-Cystathionine. Reaction R10305. No gene is listed for this step.
6. L-Cystathionine <=> L-Cysteine. Reaction R01001. No gene is listed for this step.

[GDP-DDmanHep biosynthesis, sedoheptulose-7P => GDP-DDmanHep (module M01028, partly present)]
1. Sedoheptulose 7-phosphate <=> D-glycero-alpha-D-manno-Heptose 7-phosphate (R09769, EC 5.3.1.28). Catalysed by D-sedoheptulose 7-phosphate isomerase: gmhA.
2. D-glycero-alpha-D-manno-Heptose 7-phosphate <=> D-glycero-alpha-D-manno-Heptose 1,7-bisphosphate. Reaction R09770. No gene is listed for this step.
3. D-glycero-alpha-D-manno-Heptose 1,7-bisphosphate <=> D-glycero-alpha-D-manno-Heptose 1-phosphate. D-glycero-alpha-D-manno-Heptose 1,7-bisphosphate + H2O <=> D-glycero-alpha-D-manno-Heptose 1-phosphate + Orthophosphate (R09771, EC 3.1.3.83). Catalysed by D-glycero-D-manno-heptose 1,7-bisphosphate phosphatase: LY180_00975.
4. D-glycero-alpha-D-manno-Heptose 1-phosphate <=> GDP-D-glycero-alpha-D-manno-heptose. Reaction R09772. No gene is listed for this step.

[Further reactions]
3-Hydroxypropionyl-CoA <=> Propenoyl-CoA. 3-Hydroxypropionyl-CoA <=> Propenoyl-CoA + H2O (R03045, EC 4.2.1.17). Catalysed by enoyl-CoA hydratase: LY180_07285; 3-hydroxyacyl-CoA dehydrogenase / enoyl-CoA hydratase / 3-hydroxybutyryl-CoA epimerase: fadJ; 3-hydroxyacyl-CoA dehydrogenase / enoyl-CoA hydratase / 3-hydroxybutyryl-CoA epimerase / enoyl-CoA isomerase: fadB.
Propenoyl-CoA <=> Propanoyl-CoA. Propanoyl-CoA + NADP+ <=> Propenoyl-CoA + NADPH + H+ (R00919, EC 1.3.1.-). Catalysed by acrylyl-CoA reductase (NADPH): LY180_16760.
(R)-Methylmalonyl-CoA <=> Succinyl-CoA (R00833, EC 5.4.99.2). Catalysed by methylmalonyl-CoA mutase: LY180_15010.
2-Hydroxymuconate <=> gamma-Oxalocrotonate (R03966, EC 5.3.2.6). Catalysed by 4-oxalocrotonate tautomerase: LY180_07580.
2-Hydroxy-5-methyl-cis,cis-muconate <=> 2-Oxo-5-methyl-cis-muconate (R05389, EC 5.3.2.6). Catalysed by 4-oxalocrotonate tautomerase: LY180_07580.
3-Oxo-OPC8-CoA <=> OPC6-CoA. OPC6-CoA + Acetyl-CoA <=> CoA + 3-Oxo-OPC8-CoA (R07891, EC 2.3.1.16). Catalysed by acetyl-CoA acyltransferase: fadI, fadA.
3-Oxo-OPC6-CoA <=> OPC4-CoA. OPC4-CoA + Acetyl-CoA <=> CoA + 3-Oxo-OPC6-CoA (R07895, EC 2.3.1.16). Catalysed by acetyl-CoA acyltransferase: fadI, fadA.
3-Oxo-OPC4-CoA <=> (+)-7-Isojasmonic acid CoA. (+)-7-Isojasmonic acid CoA + Acetyl-CoA <=> CoA + 3-Oxo-OPC4-CoA (R07899, EC 2.3.1.16). Catalysed by acetyl-CoA acyltransferase: fadI, fadA.
2-Oxoglutarate <=> L-Glutamate. L-Glutamate + NADP+ + H2O <=> 2-Oxoglutarate + Ammonia + NADPH + H+ (R00248, EC 1.4.1.13, 1.4.1.4). Catalysed by glutamate dehydrogenase (NADP+): LY180_09170; glutamate synthase (NADPH) large chain: gltB (LY180_16590); glutamate synthase (NADPH) small chain: LY180_16595.
5'-Methylthioadenosine <=> 5-Methylthio-D-ribose. 5'-Methylthioadenosine + H2O <=> Adenine + 5-Methylthio-D-ribose (R01401, EC 3.2.2.9). Catalysed by adenosylhomocysteine nucleosidase: LY180_00775.
5'-Methylthioadenosine <=> S-Methyl-5-thio-D-ribose 1-phosphate. 5'-Methylthioadenosine + Orthophosphate <=> Adenine + S-Methyl-5-thio-D-ribose 1-phosphate (R01402, EC 2.4.2.28). Catalysed by purine-nucleoside/S-methyl-5'-thioadenosine phosphorylase / adenosine deaminase: LY180_13305.
4-Methylthio-2-oxobutanoic acid <=> L-Methionine. 4-Methylthio-2-oxobutanoic acid + L-Glutamate <=> L-Methionine + 2-Oxoglutarate (R07396, EC 2.6.1.57). Catalysed by aromatic-amino-acid transaminase: LY180_21295.
trans-Anhydromevalonate 5-phosphate <=> Isopentenyl phosphate. trans-Anhydromevalonate 5-phosphate <=> Isopentenyl phosphate + CO2 (R12895, EC 4.1.1.126). Catalysed by flavin prenyltransferase: LY180_11975, LY180_13915.
L-Lysine <=> D-Lysine (R00460, EC 5.1.1.10). Catalysed by amino-acid racemase: LY180_14580.
2-Oxoadipate <=> (R)-2-Hydroxyglutarate. 2-Oxoadipate + Oxygen <=> (R)-2-Hydroxyglutarate + CO2 (R13011, EC 1.13.11.93). Catalysed by 2-oxoadipate dioxygenase/decarboxylase: LY180_07405.
(R)-2-Hydroxyglutarate <=> 2-Oxoglutarate (R13036, EC 1.1.-.-). Catalysed by (R)-2-hydroxyglutarate dehydrogenase: LY180_08790.
D-Glycerate <=> 2-Phospho-D-glycerate. D-Glycerate + ATP <=> 2-Phospho-D-glycerate + ADP (R08572, EC 2.7.1.165). Catalysed by glycerate 2-kinase: LY180_02900, LY180_16135.
2-Phosphoglycolate <=> Glycolate. 2-Phosphoglycolate + H2O <=> Glycolate + Orthophosphate (R01334, EC 3.1.3.18). Catalysed by phosphoglycolate phosphatase: LY180_17355.
Glycolate + Oxygen <=> Glyoxylate + Hydrogen peroxide (R00475, EC 1.1.3.15). Catalysed by glycolate dehydrogenase FAD-linked subunit: LY180_15395; glycolate dehydrogenase FAD-binding subunit: glcE (LY180_15390); glycolate dehydrogenase iron-sulfur subunit: glcF (LY180_15385).
Uridine <=> alpha-D-Ribose 1-phosphate. Uridine + Orthophosphate <=> Uracil + alpha-D-Ribose 1-phosphate (R01876, EC 2.4.2.2, 2.4.2.3). Catalysed by uridine phosphorylase: LY180_19855; purine/pyrimidine-nucleoside phosphorylase: LY180_02280.
D-Ribulose 1-phosphate <=> Glycerone phosphate. D-Ribulose 1-phosphate <=> Glycerone phosphate + Glycolaldehyde (R12696, EC 4.1.2.17). Catalysed by L-fuculose-phosphate aldolase: LY180_14230.
beta-D-Glucuronoside <=> D-Glucuronate. H2O + beta-D-Glucuronoside <=> D-Glucuronate + Alcohol (R01478, EC 3.2.1.31). Catalysed by beta-glucuronidase: LY180_08430.
Xylitol <=> D-Xylulose. Xylitol + NAD+ <=> D-Xylulose + NADH + H+ (R01896, EC 1.1.1.14). Catalysed by L-iditol 2-dehydrogenase: LY180_09235.
D-Xylulose <=> D-Xylulose 5-phosphate. ATP + D-Xylulose <=> ADP + D-Xylulose 5-phosphate (R01639, EC 2.7.1.17). Catalysed by xylulokinase: LY180_18325.
(GlcA)2 (GlcNAc)1 (S)1 <=> (GlcA)1 (GlcNAc)1 (S)1. G13040 + H2O <=> G09660 + D-Glucuronate (R07818, EC 3.2.1.31). Catalysed by beta-glucuronidase: LY180_08430.
Coproporphyrin III <=> Fe-coproporphyrin III. Fe-coproporphyrin III + 2 H+ <=> Coproporphyrin III + Fe2+ (R11329, EC 4.99.1.9). Catalysed by protoporphyrin/coproporphyrin ferrochelatase: LY180_02715.
